1263756.3 (emmamglass/PATHGENN): Transport
Organism: Mycoplasmoides pneumoniae 54089
36 reactions.
The model file names no subsystems; reactions are grouped by the subsystem or pathway that their identifiers have in BiGG, VMH, KEGG or MetaCyc, so a group may be only a fragment of its pathway.

reaction | equation | compartment | EC | gene rule | PMID
L-tyrosine transport via diffusion (extracellular to periplasm) | L-Tyrosine [extracellular] => L-Tyrosine [cytosol] | several | - | - | -
Pantothenate transport via diffusion (extracellular to periplasm) | PAN [extracellular] => PAN [cytosol] | several | - | - | -
L-cysteine transport via diffusion (extracellular to periplasm) | L-Cysteine [extracellular] => L-Cysteine [cytosol] | several | - | - | -
Potassium uptake | K+ [extracellular] => K+ [cytosol] | several | 1.A.1.-.- | - | -
L-threonine transport via diffusion (extracellular to periplasm) | L-Threonine [extracellular] => L-Threonine [cytosol] | several | - | - | -
tryptophan uptake | L-Tryptophan [extracellular] => L-Tryptophan [cytosol] | several | - | - | -
L-isoleucine transport via diffusion (extracellular to periplasm) | L-Isoleucine [extracellular] => L-Isoleucine [cytosol] | several | - | - | -
magnesium transport in/out via permease (no H+) | Mg [extracellular] => Mg [cytosol] | several | 1.A.35.-.- | - | -
Riboflavin permease | Riboflavin [extracellular] => Riboflavin [cytosol] | several | - | - | -
L-arginine transport via diffusion (extracellular to periplasm) | L-Arginine [extracellular] => L-Arginine [cytosol] | several | - | - | -
phosphate transport via diffusion (extracellular to periplasm) | Phosphate [extracellular] => Phosphate [cytosol] | several | - | - | -
L-leucine transport via diffusion (extracellular to periplasm) | L-Leucine [extracellular] => L-Leucine [cytosol] | several | - | - | -
L-histidine transport via diffusion (extracellular to periplasm) | L-Histidine [extracellular] => L-Histidine [cytosol] | several | - | - | -
- | L-Glutamate [extracellular] + L-Proline [extracellular] => L-Glutamate [cytosol] + L-Proline [cytosol] | several | - | - | -
Vitamin B6 Transport (Plasma Membrane) | Pyridoxol [extracellular] => Pyridoxol [cytosol] | several | - | - | -
L-serine transport via diffusion (extracellular to periplasm) | L-Serine [extracellular] => L-Serine [cytosol] | several | - | - | -
Hypoxanthine transport via diffusion (extracellular to periplasm) | HYXN [extracellular] => HYXN [cytosol] | several | - | - | -
L-threonine  via sodium symport (periplasm) | Na+ [extracellular] + L-Threonine [extracellular] => L-Threonine [cytosol] + Na+ [cytosol] | several | - | - | -
calcium (Ca+2) transport via diffusion (extracellular to periplasm) | Ca2+ [extracellular] => Ca2+ [cytosol] | several | - | - | -
L-methionine transport via diffusion (extracellular to periplasm) | L-Methionine [extracellular] => L-Methionine [cytosol] | several | - | - | -
Folate Transport (Plasma Membrane) | Folate [extracellular] => Folate [cytosol] | several | - | - | -
manganese transport in via permease (no H+) | Mn2+ [extracellular] => Mn2+ [cytosol] | several | - | - | -
uracil transport via diffusion (extracellular to periplasm) | Uracil [extracellular] => Uracil [cytosol] | several | - | - | -
cobalt (Co+2) transport via diffusion (extracellular to periplasm) | Co2+ [extracellular] => Co2+ [cytosol] | several | - | - | -
chloride (Cl-1) transport via diffusion (extracellular to periplasm) | Cl- [extracellular] => Cl- [cytosol] | several | - | - | -
L-lysine transport via diffusion (extracellular to periplasm) | L-Lysine [extracellular] => L-Lysine [cytosol] | several | - | - | -
Trans-Rxnavi-26433.Ce.Brachyexp.2-Deoxyribose_2-Deoxyribose | Thyminose [extracellular] => Thyminose [cytosol] | several | - | - | -
Trans-Rxnbwi-115362.Ce.Maizeexp.Val_Val | L-Valine [extracellular] => L-Valine [cytosol] | several | - | - | -
Nicotinamide Transport | Nicotinamide [extracellular] => Nicotinamide [cytosol] | several | - | - | -
TRANS-RXN0-240.cp | BIOT [extracellular] => BIOT [cytosol] | several | - | - | -
Trans-Rxnbwi-115362.Ce.Maizeexp.Gly_Gly | Glycine [extracellular] => Glycine [cytosol] | several | - | - | -
L-phenylalanine transport via diffusion (extracellular to periplasm) | L-Phenylalanine [extracellular] => L-Phenylalanine [cytosol] | several | - | - | -
Trans-Rxnbwi-115362.Ce.Maizeexp.Asn_Asn | L-Asparagine [extracellular] => L-Asparagine [cytosol] | several | - | - | -
L-glutamine transport via diffusion (extracellular to periplasm) | L-Glutamine [extracellular] => L-Glutamine [cytosol] | several | - | - | -
glucose transport via diffusion (extracellular to periplasm) | D-Glucose [extracellular] => D-Glucose [cytosol] | several | - | - | -
aspartate-glutamate peroxisomal shuttle | L-Glutamate [extracellular] + L-Aspartate [extracellular] => L-Glutamate [cytosol] + L-Aspartate [cytosol] | several | - | - | -